De Novo Triacylglycerol Biosynthesis TG(14:0/22:5(4Z,7Z,10Z,13Z,16Z)/24:0) (SMP0016740, PW017615)

Organism: Homo sapiens
Category: Metabolite Pathway / Metabolic

Summary
A triglyceride (TG, triacylglycerol, TAG, or triacylglyceride) is an ester derived from glycerol and three fatty acids. Triglycerides are the main constituents of body fat in humans and other animals, as well as vegetable fat. They are also present in the blood to enable the bidirectional transference of adipose fat and blood glucose from the liver, and are a major component of human skin oils. (Wikipedia) De novo biosynthesis of triglycerides is also known as the phosphatidic acid pathway, and it is mainly associated with the liver and adipose tissue. All membrane-localized enzymes are coloured dark green in the image. First, dihydroxyacetone phosphate (or glycerone phosphate) from glycolysis is used by the cytosolic enzyme glycerol-3-phosphate dehydrogenase [NAD(+)] to synthesize sn-glycerol 3-phosphate. Second, the mitochondrial outer membrane enzyme glycerol-3-phosphate acyltransferase esterifies an acyl-group to the sn-1 position of sn-glycerol 3-phosphate to form 1-acyl-sn-glycerol 3-phosphate (lysophosphatidic acid or LPA). The next three steps are localized to the endoplasmic reticulum membrane. The enzyme 1-acyl-sn-glycerol-3-phosphate acyltransferase converts LPA into phosphatidic acid (1,2-diacyl-sn-glycerol 3-phosphate) by esterifying an acyl-group to the sn-2 position of the glycerol backbone. Next, magnesium-dependent phosphatidate phosphatase catalyzes the conversion of phosphatidic acid into diacylglycerol. Last, the enzyme diacylglycerol O-acyltransferase synthesizes triacylglycerol from diacylglycerol and a fatty acyl-CoA.

Proteins
Glycerol-3-phosphate acyltransferase 1, mitochondrial (GPAM, Q9HCL2); Glycerol-3-phosphate dehydrogenase [NAD(+)], cytoplasmic (GPD1, P21695); 1-acyl-sn-glycerol-3-phosphate acyltransferase alpha (AGPAT1, Q99943); Diacylglycerol O-acyltransferase 1 (DGAT1, O75907); Phosphatidate phosphatase LPIN1 (LPIN1, Q14693)

Metabolites
Coenzyme A; DG(14:0/22:5(4Z,7Z,10Z,13Z,16Z)/0:0); Dihydroxyacetone phosphate; Glycerol 3-phosphate; Hydrogen Ion; LPA(14:0/0:0); NAD; NADH; Osbondoyl-CoA; PA(14:0/22:5(4Z,7Z,10Z,13Z,16Z)); Phosphate; TG(14:0/22:5(4Z,7Z,10Z,13Z,16Z)/24:0); Tetracosanoyl-CoA; Tetradecanoyl-CoA; Water

Steps
1. NADH + Dihydroxyacetone phosphate + Hydrogen Ion => NAD + Glycerol 3-phosphate; catalysed by Glycerol-3-phosphate dehydrogenase [NAD(+)], cytoplasmic (GPD1)
2. Tetradecanoyl-CoA + Glycerol 3-phosphate => Coenzyme A + LPA(14:0/0:0); catalysed by Glycerol-3-phosphate acyltransferase 1, mitochondrial (GPAM)
3. Osbondoyl-CoA + LPA(14:0/0:0) => Coenzyme A + PA(14:0/22:5(4Z,7Z,10Z,13Z,16Z)); catalysed by 1-acyl-sn-glycerol-3-phosphate acyltransferase alpha (AGPAT1)
4. Water + PA(14:0/22:5(4Z,7Z,10Z,13Z,16Z)) => DG(14:0/22:5(4Z,7Z,10Z,13Z,16Z)/0:0) + Phosphate; catalysed by Phosphatidate phosphatase LPIN1 (LPIN1)
5. Tetracosanoyl-CoA + DG(14:0/22:5(4Z,7Z,10Z,13Z,16Z)/0:0) => Coenzyme A + TG(14:0/22:5(4Z,7Z,10Z,13Z,16Z)/24:0); catalysed by Diacylglycerol O-acyltransferase 1 (DGAT1)

Linked pathways
Glycolysis via Dihydroxyacetone phosphate

References
PMID 18238778, PMID 21873652, PMID 16214399, PMID 8944226, PMID 24549054, PMID 7772607, PMID 14702039, PMID 17974005